Cardiolipin Biosynthesis CL(i-13:0/i-24:0/i-18:0/i-12:0) (SMP0060723, PW061673)

Organism: Homo sapiens
Category: Disease

Steps
1. NADH + Dihydroxyacetone phosphate + Hydrogen Ion => NAD + Glycerol 3-phosphate; catalyst: Glycerol-3-phosphate dehydrogenase [NAD(+)], cytoplasmic (GPD1)
2. Isotridecanoyl-CoA + Glycerol 3-phosphate => Coenzyme A + LPA(i-13:0/0:0); catalyst: Glycerol-3-phosphate acyltransferase 1, mitochondrial (GPAM)
3. Isotetracosanoyl-CoA + LPA(i-13:0/0:0) => Coenzyme A + PA(i-13:0/i-24:0); catalyst: 1-acyl-sn-glycerol-3-phosphate acyltransferase epsilon (AGPAT5)
4. Cytidine triphosphate + PA(i-13:0/i-24:0) => CDP-DG(i-13:0/i-24:0) + Pyrophosphate; catalyst: Phosphatidate cytidylyltransferase 2 (CDS2); EC 2.7.7.41
5. CDP-DG(i-13:0/i-24:0) + Glycerol 3-phosphate => Cytidine monophosphate + PGP(i-13:0/i-24:0); catalyst: CDP-diacylglycerol--glycerol-3-phosphate 3-phosphatidyltransferase, mitochondrial (PGS1); EC 2.7.8.5
6. Water + PGP(i-13:0/i-24:0) => PG(i-13:0/i-24:0) + Phosphate; catalyst: Phosphatidylglycerophosphatase and protein-tyrosine phosphatase 1 (PTPMT1)
7. CDP-DG(i-18:0/i-12:0) + PG(i-13:0/i-24:0) => Cytidine monophosphate + CL(i-13:0/i-24:0/i-18:0/i-12:0); catalyst: Cardiolipin synthase (CRLS1)

Linked pathways
Glycolysis via Dihydroxyacetone phosphate

Proteins
Phosphatidate cytidylyltransferase 2 (CDS2, O95674); Cardiolipin synthase (CRLS1, Q9UJA2); CDP-diacylglycerol--glycerol-3-phosphate 3-phosphatidyltransferase, mitochondrial (PGS1, Q32NB8); Glycerol-3-phosphate acyltransferase 1, mitochondrial (GPAM, Q9HCL2); Glycerol-3-phosphate dehydrogenase [NAD(+)], cytoplasmic (GPD1, P21695); Phosphatidylglycerophosphatase and protein-tyrosine phosphatase 1 (PTPMT1, Q8WUK0); 1-acyl-sn-glycerol-3-phosphate acyltransferase epsilon (AGPAT5, Q9NUQ2)

Metabolites
CDP-DG(i-13:0/i-24:0); CDP-DG(i-18:0/i-12:0); CL(i-13:0/i-24:0/i-18:0/i-12:0); Coenzyme A; Cytidine monophosphate; Cytidine triphosphate; Dihydroxyacetone phosphate; Glycerol 3-phosphate; Hydrogen Ion; Isotetracosanoyl-CoA; Isotridecanoyl-CoA; LPA(i-13:0/0:0); NAD; NADH; PA(i-13:0/i-24:0); PG(i-13:0/i-24:0); PGP(i-13:0/i-24:0); Phosphate; Pyrophosphate; Water

Summary
Cardiolipin (CL) is an important component of the inner mitochondrial membrane where it constitutes about 20% of the total lipid composition. It is essential for the optimal function of numerous enzymes that are involved in mitochondrial energy metabolism. (Wikipedia) Cardiolipin biosynthesis occurs mainly in the mitochondria, but there also exists an alternative synthesis route for CDP-diacylglycerol that takes place in the endoplasmic reticulum. This second route may supplement this pathway. All membrane-localized enzymes are coloured dark green in the image. First, dihydroxyacetone phosphate (or glycerone phosphate) from glycolysis is used by the cytosolic enzyme glycerol-3-phosphate dehydrogenase [NAD(+)] to synthesize sn-glycerol 3-phosphate. Second, the mitochondrial outer membrane enzyme glycerol-3-phosphate acyltransferase esterifies an acyl-group to the sn-1 position of sn-glycerol 3-phosphate to form 1-acyl-sn-glycerol 3-phosphate (lysophosphatidic acid or LPA). Third, the enzyme 1-acyl-sn-glycerol-3-phosphate acyltransferase converts LPA into phosphatidic acid (PA or 1,2-diacyl-sn-glycerol 3-phosphate) by esterifying an acyl-group to the sn-2 position of the glycerol backbone. PA is then transferred to the inner mitochondrial membrane to continue cardiolipin synthesis. Fourth, magnesium-dependent phosphatidate cytidylyltransferase catalyzes the conversion of PA into CDP-diacylglycerol. Fifth, CDP-diacylglycerol--glycerol-3-phosphate 3-phosphatidyltransferase synthesizes phosphatidylglycerophosphate (PGP). Sixth, phosphatidylglycerophosphatase and protein-tyrosine phosphatase dephosphorylates PGP to form phosphatidylglycerol (PG). Last, cardiolipin synthase catalyzes the synthesis of cardiolipin by transferring a phosphatidyl group from a second CDP-diacylglycerol to PG. It requires a divalent metal cation cofactor. Newly synthesized cardiolipins undergo remodeling, a process carried out by the enzyme tafazzin. A mutated tafazzin gene disrupts this post-synthetic remodeling and causes Barth syndrome (BTHS), an X-linked human disease (PMID: 16973164). BTHS patients seem to lack acyl specificity and consequently, many potential cardiolipin species can exist (PMID: 16226238).

References
PMID 16678169, PMID 21173190, PMID 22409430, PMID 18238778, PMID 16460752, PMID 24549054, PMID 7772607, PMID 14702039, PMID 17974005